Pantothenate and CoA biosynthesis - Brucella sp. BO3
KEGG pathway brub00770
Organism: Brucella sp. BO3 (Prokaryotes > Bacteria > Alphaproteobacteria > Brucella)
Derived from the reference map by orthology, which does not show that the pathway is active here.
Only part of this genome's gene assignments is listed here.
Class: Metabolism > Metabolism of cofactors and vitamins

[Reactions]
* 3-Methyl-2-oxobutanoic acid => 2-Dehydropantoate. 5,10-Methylenetetrahydrofolate + 3-Methyl-2-oxobutanoic acid + H2O <=> Tetrahydrofolate + 2-Dehydropantoate (R01226, EC 2.1.2.11). Catalysed by 3-methyl-2-oxobutanoate hydroxymethyltransferase: panB (GRI33_01660).
* Pantetheine 4'-phosphate <=> Dephospho-CoA. ATP + Pantetheine 4'-phosphate <=> Diphosphate + Dephospho-CoA (R03035, EC 2.7.7.3). Catalysed by pantetheine-phosphate adenylyltransferase: coaD (GRI33_04460).
* 3-Aminopropanal => beta-Alanine. 3-Aminopropanal + NAD+ + H2O <=> beta-Alanine + NADH + H+ (R00904, EC 1.2.1.3). Catalysed by aldehyde dehydrogenase (NAD+): GRI33_12475.
* Pantetheine 4'-phosphate <=> Dephospho-CoA. Dephospho-CoA + H2O <=> Pantetheine 4'-phosphate + AMP (R03036, EC 3.6.1.9). Catalysed by nucleoside triphosphate diphosphatase: mazG (GRI33_04600).
* Pyruvate => (S)-2-Acetolactate. (S)-2-Acetolactate + CO2 <=> 2 Pyruvate (R00226, EC 2.2.1.6). Catalysed by acetolactate synthase I/III small subunit: ilvN (GRI33_06560).
* (S)-2-Acetolactate => (R)-2,3-Dihydroxy-3-methylbutanoate. (R)-2,3-Dihydroxy-3-methylbutanoate + NADP+ <=> (S)-2-Acetolactate + NADPH + H+ (R04439, EC 1.1.1.86). Catalysed by ketol-acid reductoisomerase: ilvC (GRI33_06530).
* (R)-2,3-Dihydroxy-3-methylbutanoate => 3-Methyl-2-oxobutanoic acid. (R)-2,3-Dihydroxy-3-methylbutanoate <=> 3-Methyl-2-oxobutanoic acid + H2O (R04441, EC 4.2.1.9). Catalysed by dihydroxy-acid dehydratase: ilvD (GRI33_00475).
* 5,6-Dihydrouracil <=> Uracil. 5,6-Dihydrouracil + NAD+ <=> Uracil + NADH + H+ (R00977, EC 1.3.1.1). Catalysed by dihydropyrimidine dehydrogenase (NAD+) subunit PreA: preA (GRI33_01440).
* 5,6-Dihydrouracil => 3-Ureidopropionate. 5,6-Dihydrouracil + H2O <=> 3-Ureidopropionate (R02269, EC 3.5.2.2). Catalysed by dihydropyrimidinase: hydA (GRI33_01420).

[Modules complete in this genome]
* Valine/isoleucine biosynthesis, pyruvate => valine / 2-oxobutanoate => isoleucine (M00019)
* Pyrimidine degradation, uracil => beta-alanine, thymine => 3-aminoisobutanoate (M00046)
* Coenzyme A biosynthesis, pantothenate => CoA (M00120)
